AGORA2 Helicobacter pylori GAMchJs106B: Phenylpropanoid biosynthesis
Organism: Helicobacter pylori GAMchJs106B
4 reactions and 2 genes.
Reactions are grouped by the subsystem they have in other AGORA2 strains.

1. Coniferyl aldehyde:NADP oxidoreductase (CALDHOR)
   Coniferaldehyde + H2O + NADP+ <=> Ferulate + 2 H+ + NADPH  (cytoplasm)
   Genes: WP_001971744.1 or HMPREF1431_RS06400

2. Coniferyl aldehyde:NAD oxidoreductase (CALDOR)
   Coniferaldehyde + H2O + NAD+ <=> Ferulate + 2 H+ + NADH  (cytoplasm)
   Genes: WP_001971744.1 or HMPREF1431_RS06400

3. sinapoyl aldehyde:NADP oxidoreductase (SALDOR)
   H2O + NADP+ + Sinapaldehyde <=> 2 H+ + NADPH + Sinapate  (cytoplasm)
   Genes: WP_001971744.1 or HMPREF1431_RS06400

4. sinapoyl aldehyde:NAD oxidoreductase (SPLALDOR)
   H2O + NAD+ + Sinapaldehyde <=> 2 H+ + NADH + Sinapate  (cytoplasm)
   Genes: HMPREF1431_RS06400 or WP_001971744.1